Cardiolipin Biosynthesis CL(18:2(9Z,12Z)/22:5(4Z,7Z,10Z,13Z,16Z)/18:0/18:2(9Z,12Z)) (PW302283)

Organism: Mus musculus
Category: Metabolic
Propagated by homology from PW220235

Summary:
Cardiolipin (CL) is an important component of the inner mitochondrial membrane where it constitutes about 20% of the total lipid composition. It is essential for the optimal function of numerous enzymes that are involved in mitochondrial energy metabolism (Wikipedia). Cardiolipin biosynthesis occurs mainly in the mitochondria, but there also exists an alternative synthesis route for CDP-diacylglycerol that takes place in the endoplasmic reticulum. This second route may supplement this pathway. All membrane-localized enzymes are coloured dark green in the image. First, dihydroxyacetone phosphate (or glycerone phosphate) from glycolysis is used by the cytosolic enzyme glycerol-3-phosphate dehydrogenase [NAD(+)] to synthesize sn-glycerol 3-phosphate. Second, the mitochondrial outer membrane enzyme glycerol-3-phosphate acyltransferase esterifies an acyl-group to the sn-1 position of sn-glycerol 3-phosphate to form 1-acyl-sn-glycerol 3-phosphate (lysophosphatidic acid or LPA). Third, the enzyme 1-acyl-sn-glycerol-3-phosphate acyltransferase converts LPA into phosphatidic acid (PA or 1,2-diacyl-sn-glycerol 3-phosphate) by esterifying an acyl-group to the sn-2 position of the glycerol backbone. PA is then transferred to the inner mitochondrial membrane to continue cardiolipin synthesis. Fourth, magnesium-dependent phosphatidate cytidylyltransferase catalyzes the conversion of PA into CDP-diacylglycerol. Fifth, CDP-diacylglycerol--glycerol-3-phosphate 3-phosphatidyltransferase synthesizes phosphatidylglycerophosphate (PGP). Sixth, phosphatidylglycerophosphatase and protein-tyrosine phosphatase dephosphorylates PGP to form phosphatidylglycerol (PG). Last, cardiolipin synthase catalyzes the synthesis of cardiolipin by transferring a phosphatidyl group from a second CDP-diacylglycerol to PG. It requires a divalent metal cation cofactor.

Reactions among these elements:
1. Dihydroxyacetone phosphate + NADH => Glycerol 3-phosphate + NAD; catalyst: Glycerol-3-phosphate dehydrogenase [NAD(+)], cytoplasmic (Gpd1)
2. Linoleoyl-CoA + Glycerol 3-phosphate => Coenzyme A + LysoPA(18:2(9Z,12Z)/0:0); catalyst: Glycerol-3-phosphate acyltransferase (Gpam), glycerol-3-phosphate acyltransferase
3. LysoPA(18:2(9Z,12Z)/0:0) + Osbondoyl-CoA => PA(18:2(9Z,12Z)/22:5(4Z,7Z,10Z,13Z,16Z)) + Coenzyme A; catalyst: 1-Acyl-sn-glycerol-3-phosphate acyltransferase epsilon (Agpat5)
4. Cytidine triphosphate + PA(18:2(9Z,12Z)/22:5(4Z,7Z,10Z,13Z,16Z)) => Pyrophosphate + CDP-DG(18:2(9Z,12Z)/22:5(4Z,7Z,10Z,13Z,16Z)); catalyst: Phosphatidate cytidylyltransferase 2 (Cds2)
5. CDP-DG(18:2(9Z,12Z)/22:5(4Z,7Z,10Z,13Z,16Z)) + Glycerol 3-phosphate => PGP(18:2(9Z,12Z)/22:5(4Z,7Z,10Z,13Z,16Z)) + Cytidine monophosphate; catalyst: CDP-diacylglycerol--glycerol-3-phosphate 3-phosphatidyltransferase, mitochondrial (Pgs1)

Proteins:
Glycerol-3-phosphate dehydrogenase [NAD(+)], cytoplasmic (Gpd1, P13707); Glycerol-3-phosphate dehydrogenase [NAD(+)], cytoplasmic (Gpd1, Q5DTS5); 1-Acyl-sn-glycerol-3-phosphate acyltransferase epsilon (Agpat5, Q9D1E8); 1-acyl-sn-glycerol-3-phosphate acyltransferase epsilon (Agpat5, Q8CGN6); Phosphatidate cytidylyltransferase 2 (Cds2, Q99L43); Phosphatidate cytidylyltransferase 2 (Cds2, Q6NSU1); CDP-diacylglycerol--glycerol-3-phosphate 3-phosphatidyltransferase, mitochondrial (Pgs1, Q8BHF7); CDP-diacylglycerol--glycerol-3-phosphate 3-phosphatidyltransferase, mitochondrial (Pgs1, Q8R4R7); Phosphatidylglycerophosphatase and protein-tyrosine phosphatase 1 (Ptpmt1, Q66GT5); Phosphatidylglycerophosphatase and protein-tyrosine phosphatase 1 (Ptpmt1, Q9D622); Glycerol-3-phosphate acyltransferase; Cardiolipin synthase

Genes in the diagram:
Gpam, Crls1

Metabolites:
CDP-DG(18:0/18:2(9Z,12Z)); CDP-DG(18:2(9Z,12Z)/22:5(4Z,7Z,10Z,13Z,16Z)); Coenzyme A; Cytidine monophosphate; Cytidine triphosphate; Dihydroxyacetone phosphate; Glycerol 3-phosphate; Hydrogen Ion; Linoleoyl-CoA; LysoPA(18:2(9Z,12Z)/0:0); NAD; NADH; Osbondoyl-CoA; PA(18:2(9Z,12Z)/22:5(4Z,7Z,10Z,13Z,16Z)); PG(16:0/16:0); PGP(18:2(9Z,12Z)/22:5(4Z,7Z,10Z,13Z,16Z)); Phosphate; Pyrophosphate; Water